# Cardiolipin Biosynthesis CL(14:1(11Z)/15:1(9Z)/16:0/27:1(11Z)) (SMP0009070, PW009928)

Organism: Saccharomyces cerevisiae
Category: Metabolite Pathway / Metabolic

## Summary
The biosynthesis of cardiolipin (CL) begins in the endoplasmic reticulum. Glycerone phosphate interacts with an NADPH resulting in the release of NADP and glycerol 3-phosphate. Glycerol 3-phosphate reacts with glycerol-3-phosphate O-acyltransferase resulting in the release of 1-acyl-sn-glycerol 3-phosphate (lysophosphatidic acid or LysoPA). The resulting compound reacts with an acyl-CoA via lysophosphatidate acyltransferase, resulting in the release of a phosphatidic acid (PA or 1,2-diacyl-sn-glycerol 3-phosphate). Phosphatidic acid is transported to the mitochondrial outer membrane. Once in, it gets transported into the mitochondrial inner membrane. The phosphatidic acid reacts with cytidine triphosphate through a phosphatidate cytidyltransferase resulting in the release of a CDP-diacylglycerol (CDP-DG). The resulting compound reacts with a glycerol 3-phosphate through a CDP-diacylglycerol-glycerol-3-phosphate 3-phosphatidyltransferase resulting in the release of cytidine monophosphate and phosphatidylglycerophosphate (PGP). PGP reacts with phosphatidylglycerophosphatase GEP4 resulting in the release of phosphatidylglycerol (PG). PG reacts with a CDP-DG through a cardiolipin synthase resulting in the release of CL and cytidine monophosphate. Cardiolipin remodelling begins with the removal of an acyl chain to form 1-monolysocardiolipin (1-MLCL) via the lipase Cld1p. This is followed by the enzyme Taz1p transferring an acyl chain from a phospholipid (e.g. phosphatidylcholine) to reform cardiolipin.

## Steps
1. Hydrogen Ion + Glycerone phosphate + NADPH => NADP + Glycerol 3-phosphate
2. (2E)-Hexadecenoyl-CoA + Glycerol 3-phosphate => Coenzyme A + 1-palmitoylglycerol 3-phosphate; enzyme: Glycerol-3-phosphate O-acyltransferase (GPT2, SCT1)
3. Palmityl-CoA + 1-palmitoylglycerol 3-phosphate => Coenzyme A + PA(14:1(11Z)/15:1(9Z)); enzyme: oleoyl-CoA: lysophosphatidate acyltransferase (LOA1, ALE1, TGL4, SLC1, TGL5)
4. Transport: PA(14:1(11Z)/15:1(9Z)) [Mitochondrial Outer Membrane] => PA(14:1(11Z)/15:1(9Z)) [Inner Membrane]; transporter: Ups1/Mdm35p heterodimer (UPS1, MDM35)
5. Transport: PA(14:1(11Z)/15:1(9Z)) [Endoplasmic Reticulum] => PA(14:1(11Z)/15:1(9Z)) [Mitochondrial Outer Membrane]; transporter: ERMES COMPLEX (MMM1, MDM12, MDM10, MDM34)
6. PA(14:1(11Z)/15:1(9Z)) + Cytidine triphosphate + Hydrogen Ion => CDP-DG(14:1(11Z)/15:1(9Z)) + Pyrophosphate; enzyme: Phosphatidate cytidylyltransferase (CDS1, TAM41); EC 2.7.7.41
7. CDP-DG(14:1(11Z)/15:1(9Z)) + Glycerol 3-phosphate => Cytidine monophosphate + PGP(16:0/16:0) + Hydrogen Ion; enzyme: CDP-diacylglycerol--glycerol-3-phosphate 3-phosphatidyltransferase (PGS1); EC 2.7.8.5
8. Water + PGP(16:0/16:0) => PG(16:0/16:0) + Phosphate; enzyme: Phosphatidylglycerophosphatase GEP4, mitochondrial (GEP4); EC 3.1.3.27
9. PG(16:0/16:0) + CDP-DG(16:0/27:1(11Z)) => Cytidine monophosphate + CL(14:1(11Z)/15:1(9Z)/16:0/27:1(11Z)) + Hydrogen Ion; enzyme: Cardiolipin synthase (CMP-forming) (CRD1); EC 2.7.8.41
10. CL(14:1(11Z)/15:1(9Z)/16:0/27:1(11Z)) => CL(14:1(11Z)/15:1(9Z)/16:0/27:1(11Z)) (the change is not specified)
11. CL(14:1(11Z)/15:1(9Z)/16:0/27:1(11Z)) => 1-MLCL(0:0/16:0/16:0/16:0); enzyme: lipase Cldp1 (CENPK1137D_3078)
12. 1-MLCL(0:0/16:0/16:0/16:0) => 2-MLCL(16:0/16:0/16:0/0:0)
13. 2-MLCL(16:0/16:0/16:0/0:0) => 2-MLCL(16:0/16:0/16:0/0:0) (the change is not specified)
14. 2-MLCL(16:0/16:0/16:0/0:0) => CL(14:1(11Z)/15:1(9Z)/16:0/27:1(11Z)); enzyme: transacylase Taz1p (CENPK1137D_1833)

## Proteins
Glycerol-3-phosphate O-acyltransferase 2 (GPT2, P36148); Glycerol-3-phosphate O-acyltransferase 1 (SCT1, P32784); acyl-CoA:lyso-phospholipid acyltransferase (ALE1, Q08548); Probable 1-acyl-sn-glycerol-3-phosphate acyltransferase (SLC1, P33333); Lipase 4 (TGL4, P36165); Lysophosphatidic acid:oleoyl-CoA acyltransferase 1 (LOA1, Q06508); Lipase 5 (TGL5, Q12043); CDP-diacylglycerol--glycerol-3-phosphate 3-phosphatidyltransferase (PGS1, P25578); Phosphatidate cytidylyltransferase, mitochondrial (TAM41, P53230); Phosphatidylglycerophosphatase GEP4, mitochondrial (GEP4, P38812); Protein UPS1, mitochondrial (UPS1, Q05776); Mitochondrial distribution and morphology protein 34 (MDM34, P53083); Phosphatidate cytidylyltransferase (CDS1, P38221); Mitochondrial distribution and morphology protein 35 (MDM35, O60200); Maintenance of mitochondrial morphology protein 1 (MMM1, P41800); Mitochondrial distribution and morphology protein 10 (MDM10, P18409); Mitochondrial distribution and morphology protein 12 (MDM12, Q92328); Cardiolipin synthase (CMP-forming) (CRD1, Q07560); lipase Cldp1 (CENPK1137D_3078, N1P9W4); transacylase Taz1p (CENPK1137D_1833, N1NWI7)

## Metabolites
(2E)-Hexadecenoyl-CoA; 1-MLCL(0:0/16:0/16:0/16:0); 1-palmitoylglycerol 3-phosphate; 2-MLCL(16:0/16:0/16:0/0:0); CDP-DG(14:1(11Z)/15:1(9Z)); CDP-DG(16:0/27:1(11Z)); CL(14:1(11Z)/15:1(9Z)/16:0/27:1(11Z)); Coenzyme A; Cytidine monophosphate; Cytidine triphosphate; Glycerol 3-phosphate; Glycerone phosphate; Hydrogen Ion; NADP; NADPH; PA(14:1(11Z)/15:1(9Z)); PG(16:0/16:0); PGP(16:0/16:0); Palmityl-CoA; Phosphate; Pyrophosphate; Water

## References
PMID 8196651, PMID 7961476, PMID 15210723, PMID 7476212, PMID 8789261, PMID 9169874, PMID 11544256, PMID 8196765, PMID 24374639, PMID 7608137, PMID 1332308, PMID 8972579, PMID 8203164